# 2-Oxocarboxylic acid metabolism - Magnetospirillum sp. ME-1
KEGG pathway magn01210
Organism: Magnetospirillum sp. ME-1 (Prokaryotes > Bacteria > Alphaproteobacteria > Magnetospirillum)
The steps and any description are KEGG's general ones. This genome's genes are matched to them by orthology.
Class: Pathway map

2-Oxocarboxylic acids, also called 2-oxo acids and alpha-keto acids, are the most elementary set of metabolites that includes pyruvate (2-oxopropanoate), 2-oxobutanoate, oxaloacetate (2-oxosuccinate) and 2-oxoglutarate. This diagram illustrates the architecture of chain extension and modification reaction modules for 2-oxocarboxylic acids. The chain extension module RM001 is a tricarboxylic pathway where acetyl-CoA derived carbon is used to extend the chain length by one. The chain modification modules RM002 (including RM032) and RM033, together with a reductive amination step (RC00006 or RC00036), generate basic and branched-chain amino acids, respectively. The modification module RM030 is used in the biosynthesis of glucosinolates, a class of plant secondary metabolites, for conversion to oxime followed by addition of thio-glucose moiety. Furthermore, the chain extension from 2-oxoadipate to 2-oxosuberate is followed by coenzyme B biosynthesis in methonogenic archaea.

## Valine/isoleucine biosynthesis, pyruvate => valine / 2-oxobutanoate => isoleucine (module M00019, complete in this genome)
1. Pyruvate => (S)-2-Acetolactate. (S)-2-Acetolactate + CO2 <=> 2 Pyruvate (R00226, EC 2.2.1.6). Catalysed by acetolactate synthase I/II/III large subunit: WV31_00935, WV31_06710; acetolactate synthase I/III small subunit: WV31_00940.
2. (S)-2-Acetolactate <=> 3-Hydroxy-3-methyl-2-oxobutanoic acid (R05071, EC 1.1.1.86). Catalysed by ketol-acid reductoisomerase: WV31_00945.
3. 3-Hydroxy-3-methyl-2-oxobutanoic acid => (R)-2,3-Dihydroxy-3-methylbutanoate. (R)-2,3-Dihydroxy-3-methylbutanoate + NADP+ <=> 3-Hydroxy-3-methyl-2-oxobutanoic acid + NADPH + H+ (R04440, EC 1.1.1.86). Catalysed by ketol-acid reductoisomerase: WV31_00945.
- Alternative to steps 2-3: (S)-2-Acetolactate => (R)-2,3-Dihydroxy-3-methylbutanoate. (R)-2,3-Dihydroxy-3-methylbutanoate + NADP+ <=> (S)-2-Acetolactate + NADPH + H+ (R04439, EC 1.1.1.86). Catalysed by ketol-acid reductoisomerase: WV31_00945.
4. (R)-2,3-Dihydroxy-3-methylbutanoate => 3-Methyl-2-oxobutanoic acid. (R)-2,3-Dihydroxy-3-methylbutanoate <=> 3-Methyl-2-oxobutanoic acid + H2O (R04441, EC 4.2.1.9). Catalysed by dihydroxy-acid dehydratase: WV31_06780.
5. 3-Methyl-2-oxobutanoic acid <=> L-Valine. L-Valine + 2-Oxoglutarate <=> 3-Methyl-2-oxobutanoic acid + L-Glutamate (R01214, EC 2.6.1.42). Catalysed by branched-chain amino acid aminotransferase: WV31_03050.
6. New starting compound: 2-Oxobutanoate => (S)-2-Aceto-2-hydroxybutanoate. Pyruvate + 2-Oxobutanoate <=> (S)-2-Aceto-2-hydroxybutanoate + CO2 (R08648, EC 2.2.1.6). Catalysed by acetolactate synthase I/II/III large subunit: WV31_00935, WV31_06710; acetolactate synthase I/III small subunit: WV31_00940.
7. (S)-2-Aceto-2-hydroxybutanoate <=> (R)-3-Hydroxy-3-methyl-2-oxopentanoate (R05069, EC 1.1.1.86). Catalysed by ketol-acid reductoisomerase: WV31_00945.
8. (R)-3-Hydroxy-3-methyl-2-oxopentanoate => (R)-2,3-Dihydroxy-3-methylpentanoate. (R)-2,3-Dihydroxy-3-methylpentanoate + NADP+ <=> (R)-3-Hydroxy-3-methyl-2-oxopentanoate + NADPH + H+ (R05068, EC 1.1.1.86). Catalysed by ketol-acid reductoisomerase: WV31_00945.
9. (R)-2,3-Dihydroxy-3-methylpentanoate => (S)-3-Methyl-2-oxopentanoic acid. (R)-2,3-Dihydroxy-3-methylpentanoate <=> (S)-3-Methyl-2-oxopentanoic acid + H2O (R05070, EC 4.2.1.9). Catalysed by dihydroxy-acid dehydratase: WV31_06780.
10. (S)-3-Methyl-2-oxopentanoic acid <=> L-Isoleucine. L-Isoleucine + 2-Oxoglutarate <=> (S)-3-Methyl-2-oxopentanoic acid + L-Glutamate (R02199, EC 2.6.1.42). Catalysed by branched-chain amino acid aminotransferase: WV31_03050.

## Citrate cycle, first carbon oxidation, oxaloacetate => 2-oxoglutarate (module M00010, complete in this genome)
1. Oxaloacetate + Acetyl-CoA => Citrate. Citrate + CoA <=> Acetyl-CoA + H2O + Oxaloacetate (R00351, EC 2.3.3.1). Catalysed by citrate synthase: WV31_09335.
2. Citrate => Isocitrate. Citrate <=> cis-Aconitate + H2O (R01325, EC 4.2.1.3). Catalysed by aconitate hydratase 2 / 2-methylisocitrate dehydratase: WV31_11660; aconitate hydratase A / 2-methylisocitrate dehydratase: WV31_04645. Then: Isocitrate <=> cis-Aconitate + H2O (R01900, EC 4.2.1.3). Catalysed by aconitate hydratase 2 / 2-methylisocitrate dehydratase: WV31_11660; aconitate hydratase A / 2-methylisocitrate dehydratase: WV31_04645. Alternatively: Citrate <=> Isocitrate (R01324, EC 4.2.1.3). Catalysed by aconitate hydratase 2 / 2-methylisocitrate dehydratase: WV31_11660; aconitate hydratase A / 2-methylisocitrate dehydratase: WV31_04645.
3. Isocitrate => 2-Oxoglutarate. Isocitrate + NADP+ <=> Oxalosuccinate + NADPH + H+ (R01899, EC 1.1.1.42). Catalysed by isocitrate dehydrogenase: WV31_03475, WV31_03480. Then: Oxalosuccinate <=> 2-Oxoglutarate + CO2 (R00268, EC 1.1.1.42). Catalysed by isocitrate dehydrogenase: WV31_03475, WV31_03480. Alternatively: Isocitrate + NADP+ <=> 2-Oxoglutarate + CO2 + NADPH + H+ (R00267, EC 1.1.1.42). Catalysed by isocitrate dehydrogenase: WV31_03475, WV31_03480.

## Ornithine biosynthesis, glutamate => ornithine (module M00028, complete in this genome)
1. L-Glutamate => N-Acetyl-L-glutamate. Acetyl-CoA + L-Glutamate <=> CoA + N-Acetyl-L-glutamate (R00259, EC 2.3.1.1). Catalysed by glutamate N-acetyltransferase / amino-acid N-acetyltransferase: WV31_03265.
2. N-Acetyl-L-glutamate => N-Acetyl-L-glutamate 5-phosphate. ATP + N-Acetyl-L-glutamate <=> ADP + N-Acetyl-L-glutamate 5-phosphate (R02649, EC 2.7.2.8). Catalysed by acetylglutamate kinase: WV31_11875.
3. N-Acetyl-L-glutamate 5-phosphate => N-Acetyl-L-glutamate 5-semialdehyde. N-Acetyl-L-glutamate 5-semialdehyde + Orthophosphate + NADP+ <=> N-Acetyl-L-glutamate 5-phosphate + NADPH + H+ (R03443, EC 1.2.1.38). Catalysed by N-acetyl-gamma-glutamyl-phosphate reductase: WV31_09225.
4. N-Acetyl-L-glutamate 5-semialdehyde => N-Acetylornithine. N-Acetylornithine + 2-Oxoglutarate <=> N-Acetyl-L-glutamate 5-semialdehyde + L-Glutamate (R02283, EC 2.6.1.11). Catalysed by acetylornithine/N-succinyldiaminopimelate aminotransferase: WV31_14340.
5. N-Acetylornithine => L-Ornithine. N-Acetylornithine + H2O <=> Acetate + L-Ornithine (R00669, EC 3.5.1.16). Catalysed by acetylornithine deacetylase: WV31_06980. Alternatively: N-Acetylornithine + L-Glutamate <=> L-Ornithine + N-Acetyl-L-glutamate (R02282, EC 2.3.1.35). Catalysed by glutamate N-acetyltransferase / amino-acid N-acetyltransferase: WV31_03265.

## Leucine biosynthesis, 2-oxoisovalerate => 2-oxoisocaproate (module M00432, complete in this genome)
1. 3-Methyl-2-oxobutanoic acid + Acetyl-CoA => alpha-Isopropylmalate. alpha-Isopropylmalate + CoA <=> Acetyl-CoA + 3-Methyl-2-oxobutanoic acid + H2O (R01213, EC 2.3.3.13). Catalysed by 2-isopropylmalate synthase: WV31_00775, WV31_00965, WV31_19260.
2. alpha-Isopropylmalate => (2R,3S)-3-Isopropylmalate. alpha-Isopropylmalate <=> 2-Isopropylmaleate + H2O (R03968, EC 4.2.1.33). Catalysed by 3-isopropylmalate/(R)-2-methylmalate dehydratase large subunit: WV31_03810; 3-isopropylmalate/(R)-2-methylmalate dehydratase small subunit: WV31_03820. Then: (2R,3S)-3-Isopropylmalate <=> 2-Isopropylmaleate + H2O (R04001, EC 4.2.1.33). Catalysed by 3-isopropylmalate/(R)-2-methylmalate dehydratase large subunit: WV31_03810; 3-isopropylmalate/(R)-2-methylmalate dehydratase small subunit: WV31_03820.
3. (2R,3S)-3-Isopropylmalate => 4-Methyl-2-oxopentanoate. (2R,3S)-3-Isopropylmalate + NAD+ <=> (2S)-2-Isopropyl-3-oxosuccinate + NADH + H+ (R04426, EC 1.1.1.85). Catalysed by 3-isopropylmalate dehydrogenase: WV31_03825. Then: 4-Methyl-2-oxopentanoate + CO2 <=> (2S)-2-Isopropyl-3-oxosuccinate (R01652). Non-enzymatic.

## Pyruvate oxidation, pyruvate => acetyl-CoA (module M00307, complete in this genome)
1. Pyruvate + Thiamin diphosphate => 2-(alpha-Hydroxyethyl)thiamine diphosphate. Pyruvate + Thiamin diphosphate <=> 2-(alpha-Hydroxyethyl)thiamine diphosphate + CO2 (R00014, EC 1.2.4.1, 2.2.1.6). Catalysed by pyruvate dehydrogenase E1 component subunit alpha: WV31_06600; pyruvate dehydrogenase E1 component subunit beta: WV31_06605; acetolactate synthase I/II/III large subunit: WV31_00935, WV31_06710; acetolactate synthase I/III small subunit: WV31_00940.
2. 2-(alpha-Hydroxyethyl)thiamine diphosphate + Enzyme N6-(lipoyl)lysine <=> [Dihydrolipoyllysine-residue acetyltransferase] S-acetyldihydrolipoyllysine + Thiamin diphosphate (R03270, EC 1.2.4.1). Catalysed by pyruvate dehydrogenase E1 component subunit alpha: WV31_06600; pyruvate dehydrogenase E1 component subunit beta: WV31_06605.
3. [Dihydrolipoyllysine-residue acetyltransferase] S-acetyldihydrolipoyllysine => Acetyl-CoA + Enzyme N6-(dihydrolipoyl)lysine. Acetyl-CoA + Enzyme N6-(dihydrolipoyl)lysine <=> CoA + [Dihydrolipoyllysine-residue acetyltransferase] S-acetyldihydrolipoyllysine (R02569, EC 2.3.1.12). Catalysed by pyruvate dehydrogenase E2 component (dihydrolipoyllysine-residue acetyltransferase): WV31_06610.
- Alternative to steps 1-3: Pyruvate => Acetyl-CoA. Pyruvate + CoA + NAD+ <=> Acetyl-CoA + CO2 + NADH + H+ (R00209, EC 1.2.1.104). Catalysed by pyruvate dehydrogenase E1 component subunit alpha: WV31_06600; pyruvate dehydrogenase E1 component subunit beta: WV31_06605; dihydrolipoyl dehydrogenase: WV31_06625, WV31_15045; pyruvate dehydrogenase E2 component (dihydrolipoyllysine-residue acetyltransferase): WV31_06610. Alternatively: 2 Reduced ferredoxin + Acetyl-CoA + CO2 + 2 H+ <=> 2 Oxidized ferredoxin + Pyruvate + CoA (R01196, EC 1.2.7.1, 1.2.7.11). Catalysed by 2-oxoglutarate/2-oxoacid ferredoxin oxidoreductase subunit alpha: WV31_08580; 2-oxoglutarate/2-oxoacid ferredoxin oxidoreductase subunit beta: WV31_08575; pyruvate-ferredoxin/flavodoxin oxidoreductase: WV31_20030. Alternatively: Pyruvate + CoA + Oxidized flavodoxin <=> Acetyl-CoA + CO2 + Reduced flavodoxin (R10866, EC 1.2.8.1). Catalysed by pyruvate-ferredoxin/flavodoxin oxidoreductase: WV31_20030.
4. Enzyme N6-(dihydrolipoyl)lysine => Enzyme N6-(lipoyl)lysine. Enzyme N6-(dihydrolipoyl)lysine + NAD+ <=> Enzyme N6-(lipoyl)lysine + NADH + H+ (R07618, EC 1.8.1.4). Catalysed by dihydrolipoyl dehydrogenase: WV31_06625, WV31_15045.

## Isoleucine biosynthesis, pyruvate => 2-oxobutanoate (module M00535, partly present)
1. Pyruvate => (R)-2-Methylmalate. Reaction R07399. No gene is listed for this step.
2. (R)-2-Methylmalate => 2-Methylmaleate. (R)-2-Methylmalate <=> 2-Methylmaleate + H2O (R03896, EC 4.2.1.35). Catalysed by 3-isopropylmalate/(R)-2-methylmalate dehydratase large subunit: WV31_03810; 3-isopropylmalate/(R)-2-methylmalate dehydratase small subunit: WV31_03820.
3. 2-Methylmaleate => D-erythro-3-Methylmalate. 2-Methylmaleate + H2O <=> D-erythro-3-Methylmalate (R03898, EC 4.2.1.35). Catalysed by 3-isopropylmalate/(R)-2-methylmalate dehydratase large subunit: WV31_03810; 3-isopropylmalate/(R)-2-methylmalate dehydratase small subunit: WV31_03820.
4. D-erythro-3-Methylmalate => 2-Oxobutanoate. 2-Oxobutanoate + CO2 + NADH + H+ <=> D-erythro-3-Methylmalate + NAD+ (R00994, EC 1.1.1.85). Catalysed by 3-isopropylmalate dehydrogenase: WV31_03825.

## Further reactions
- L-Aspartate => 4-Phospho-L-aspartate. ATP + L-Aspartate <=> ADP + 4-Phospho-L-aspartate (R00480, EC 2.7.2.4). Catalysed by aspartate kinase: WV31_20390.
- 4-Phospho-L-aspartate => L-Aspartate 4-semialdehyde. L-Aspartate 4-semialdehyde + Orthophosphate + NADP+ <=> 4-Phospho-L-aspartate + NADPH + H+ (R02291, EC 1.2.1.11). Catalysed by aspartate-semialdehyde dehydrogenase: WV31_03575.
- Links 2-Oxoglutarate + L-Phenylalanine and L-Glutamate + Phenylpyruvate. L-Phenylalanine + 2-Oxoglutarate <=> Phenylpyruvate + L-Glutamate (R00694, EC 2.6.1.1). Catalysed by aspartate aminotransferase: WV31_03025.
- Links 2-Oxoglutarate + L-Tyrosine and L-Glutamate + 3-(4-Hydroxyphenyl)pyruvate. L-Tyrosine + 2-Oxoglutarate <=> 3-(4-Hydroxyphenyl)pyruvate + L-Glutamate (R00734, EC 2.6.1.1). Catalysed by aspartate aminotransferase: WV31_03025.
- 2-Oxoglutarate => Succinyl-CoA. 2 Reduced ferredoxin + Succinyl-CoA + CO2 + 2 H+ <=> 2 Oxidized ferredoxin + 2-Oxoglutarate + CoA (R01197, EC 1.2.7.11, 1.2.7.3). Catalysed by 2-oxoglutarate/2-oxoacid ferredoxin oxidoreductase subunit alpha: WV31_08580; 2-oxoglutarate/2-oxoacid ferredoxin oxidoreductase subunit beta: WV31_08575.
- 2-Oxoglutarate => Succinyl-CoA. 2-Oxoglutarate + CoA + NAD+ <=> Succinyl-CoA + CO2 + NADH + H+ (R08549, EC 1.2.1.105). Catalysed by 2-oxoglutarate dehydrogenase E1 component: WV31_15055; dihydrolipoyl dehydrogenase: WV31_06625, WV31_15045; 2-oxoglutarate dehydrogenase E2 component (dihydrolipoamide succinyltransferase): WV31_15050.
- 2-Oxoadipate => Glutaryl-CoA. 2-Oxoadipate + CoA + NAD+ <=> Glutaryl-CoA + CO2 + NADH + H+ (R01933, EC 1.2.1.-). Catalysed by dihydrolipoyl dehydrogenase: WV31_06625, WV31_15045; 2-oxoglutarate dehydrogenase E2 component (dihydrolipoamide succinyltransferase): WV31_15050.
- 3-Methyl-2-oxobutanoic acid => 2-Methylpropanoyl-CoA. 3-Methyl-2-oxobutanoic acid + CoA + NAD+ <=> 2-Methylpropanoyl-CoA + CO2 + NADH + H+ (R01210, EC 1.2.1.25). Catalysed by dihydrolipoyl dehydrogenase: WV31_06625, WV31_15045; 2-oxoisovalerate dehydrogenase E1 component: WV31_20215.
- 2-Oxobutanoate <=> (S)-2-Aminobutanoate. (S)-2-Aminobutanoate + 2-Oxoglutarate <=> 2-Oxobutanoate + L-Glutamate (R10991, EC 2.6.1.42). Catalysed by branched-chain amino acid aminotransferase: WV31_03050.
- (S)-3-Methyl-2-oxopentanoic acid => (S)-2-Methylbutanoyl-CoA. (S)-3-Methyl-2-oxopentanoic acid + CoA + NAD+ <=> (S)-2-Methylbutanoyl-CoA + CO2 + NADH + H+ (R03171, EC 1.2.1.25). Catalysed by dihydrolipoyl dehydrogenase: WV31_06625, WV31_15045; 2-oxoisovalerate dehydrogenase E1 component: WV31_20215.
- Oxaloacetate <=> L-Aspartate. L-Aspartate + 2-Oxoglutarate <=> Oxaloacetate + L-Glutamate (R00355, EC 2.6.1.1). Catalysed by aspartate aminotransferase: WV31_03025.
- alpha-Isopropylmalate => (2R,3S)-3-Isopropylmalate. (2R,3S)-3-Isopropylmalate <=> alpha-Isopropylmalate (R10170, EC 4.2.1.33). Catalysed by 3-isopropylmalate/(R)-2-methylmalate dehydratase large subunit: WV31_03810; 3-isopropylmalate/(R)-2-methylmalate dehydratase small subunit: WV31_03820.
- (2R,3S)-3-Isopropylmalate => 4-Methyl-2-oxopentanoate. (2R,3S)-3-Isopropylmalate + NAD+ <=> 4-Methyl-2-oxopentanoate + CO2 + NADH + H+ (R10052, EC 1.1.1.85). Catalysed by 3-isopropylmalate dehydrogenase: WV31_03825.
- 4-Methyl-2-oxopentanoate <=> L-Leucine. L-Leucine + 2-Oxoglutarate <=> 4-Methyl-2-oxopentanoate + L-Glutamate (R01090, EC 2.6.1.42). Catalysed by branched-chain amino acid aminotransferase: WV31_03050.
- 4-Methyl-2-oxopentanoate => 3-Methylbutanoyl-CoA. 4-Methyl-2-oxopentanoate + CoA + NAD+ <=> 3-Methylbutanoyl-CoA + CO2 + NADH + H+ (R01651, EC 1.2.1.25). Catalysed by dihydrolipoyl dehydrogenase: WV31_06625, WV31_15045; 2-oxoisovalerate dehydrogenase E1 component: WV31_20215.
- L-Alanine <=> Pyruvate. L-Alanine + Glyoxylate <=> Pyruvate + Glycine (R00369, EC 2.6.1.44). Catalysed by alanine-glyoxylate transaminase / serine-glyoxylate transaminase / serine-pyruvate transaminase: WV31_07605, WV31_12065.
- 2-(2'-Methylthio)ethylmalic acid <=> 3-(2'-Methylthio)ethylmalic acid (R08620, EC 4.2.1.170). Catalysed by 3-isopropylmalate/(R)-2-methylmalate dehydratase large subunit: WV31_03810.
- Links 2-Oxo-5-methylthiopentanoic acid and Homomethionine. 2-Oxo-5-methylthiopentanoic acid + L-Amino acid <=> Homomethionine + 2-Oxo acid (R08622, EC 2.6.1.-). Catalysed by branched-chain amino acid aminotransferase: WV31_03050.
- 2-(3'-Methylthio)propylmalic acid <=> 3-(3'-Methylthio)propylmalic acid (R08624, EC 4.2.1.170). Catalysed by 3-isopropylmalate/(R)-2-methylmalate dehydratase large subunit: WV31_03810.
- Links 2-Oxo-6-methylthiohexanoic acid and Dihomomethionine. 2-Oxo-6-methylthiohexanoic acid + L-Amino acid <=> Dihomomethionine + 2-Oxo acid (R08626, EC 2.6.1.-). Catalysed by branched-chain amino acid aminotransferase: WV31_03050.
- 2-(4'-Methylthio)butylmalic acid <=> 3-(4'-Methylthio)butylmalic acid (R08628, EC 4.2.1.170). Catalysed by 3-isopropylmalate/(R)-2-methylmalate dehydratase large subunit: WV31_03810.
- 2-(5'-Methylthio)pentylmalic acid <=> 3-(5'-Methylthio)pentylmalic acid (R08634, EC 4.2.1.170). Catalysed by 3-isopropylmalate/(R)-2-methylmalate dehydratase large subunit: WV31_03810.
- 2-(6'-Methylthio)hexylmalic acid <=> 3-(6'-Methylthio)hexylmalic acid (R08641, EC 4.2.1.170). Catalysed by 3-isopropylmalate/(R)-2-methylmalate dehydratase large subunit: WV31_03810.
- 2-(7'-Methylthio)heptylmalic acid <=> 3-(7'-Methylthio)heptylmalic acid (R08645, EC 4.2.1.170). Catalysed by 3-isopropylmalate/(R)-2-methylmalate dehydratase large subunit: WV31_03810.

## Modules complete in this genome
- Valine/isoleucine biosynthesis, pyruvate => valine / 2-oxobutanoate => isoleucine (M00019)
- Ornithine biosynthesis, glutamate => ornithine (M00028)
- Citrate cycle, first carbon oxidation, oxaloacetate => 2-oxoglutarate (M00010)
- Citrate cycle, second carbon oxidation, 2-oxoglutarate => oxaloacetate (M00011)
- Leucine biosynthesis, 2-oxoisovalerate => 2-oxoisocaproate (M00432)
- Pyruvate oxidation, pyruvate => acetyl-CoA (M00307)

## Related pathways
- Citrate cycle (TCA cycle); Arginine biosynthesis; Alanine, aspartate and glutamate metabolism; Glycine, serine and threonine metabolism; Cysteine and methionine metabolism; Valine, leucine and isoleucine biosynthesis; Lysine biosynthesis; Lysine degradation; Pyruvate metabolism; Propanoate metabolism; Methane metabolism
